Ascorbate and Aldarate Metabolism in Mus musculus
Subsystem of Mus musculus (cnapy-org/metabolic-pathway-maps), a genome-scale metabolic model of Mus musculus. It holds 13 reactions and 13 genes.

1. D-Glucuronolactone:NAD+ oxidoreductase, mitochondrial (GLACOm), EC 1.2.1.3
   Glac c + 2 H2O + NAD+ → D-Glucarate + 3 H+ + NADH  (mitochondria)
   Genes: Aldh4a1 or Aldh4a1 or Aldh2 or Aldh1b1

2. Gluconolactonase, endoplasmic reticulum (GLNLASEer), EC 3.1.1.17, 3.1.1.25
   L-gulonate + H+ ⇌ Gullac c + H2O  (endoplasmic reticulum)

3. Glucuronolactone reductase (GLRASE), EC 1.1.1.20
   Gullac c + NADP+ ⇌ Glac c + H+ + NADPH  (cytosol)

4. D-Glucuronolactone:NAD+ oxidoreductase (GLACO), EC 1.2.1.3
   Glac c + 2 H2O + NAD+ → D-Glucarate + 3 H+ + NADH  (cytosol)
   Genes: Aldh1a2 or Aldh1a1 or Aldh3a1 or Aldh3a2 or Aldh9a1 or Aldh1a3 or Aldh1a2 or Aldh1a2 or Aldh3b1 or 222

5. Uronolactonase, endoplasmic reticulum (UROLACer), EC 3.1.1.19
   D-Glucuronate + H+ ⇌ Glac c + H2O  (endoplasmic reticulum)

6. Ascorbic acid oxidase (ASCBOX)
   L-Ascorbate + 2 H+ + 2 Superoxide anion → Dhdascb c + 2 Hydrogen peroxide  (cytosol)

7. L-Dehydroascorbate lactonohydrolase (DASCBH), EC 3.1.1.17
   Dhdascb c + H2O → 2,3-Dioxo-L-gulonate + H+  (cytosol)

8. 2,3-dioxo-L-gulonate decarboxylase (L-lyxonate-forming) (DOGULND1), EC 4.1.1.-
   2,3-Dioxo-L-gulonate + H2O → CO2 + Lyxnt c  (cytosol)

9. 2,3-dioxo-L-gulonate decarboxylase (L-xylonate-forming) (DOGULND2), EC 4.1.1.-
   2,3-Dioxo-L-gulonate + H2O → CO2 + Xylnt c  (cytosol)

10. 2,3-dioxo-L-gulonate:hydrogen peroxide oxireductase (DOGULNO1)
   2,3-Dioxo-L-gulonate + Hydrogen peroxide → 2 H+ + Oxalate + Thrnt c  (cytosol)

11. 2,3-dioxo-L-gulonate:hydrogen peroxide oxireductase (DOGULNO2)
   2,3-Dioxo-L-gulonate + H2O → Eryth c + H+ + Oxalate  (cytosol)

12. Dehydroascorbate reductase (DASCBR)
   Dhdascb c + H+ + NADPH → L-Ascorbate + NADP+  (cytosol)
   Genes: Glrx2 or Glrx or Glrx2

13. Glutathione dehydrogenase (dehydroascorbate reductase) (GTHDH), EC 1.8.5.1
   Dhdascb c + 2 Reduced glutathione → L-Ascorbate + Oxidized glutathione  (cytosol)

Genes: Glrx2, Glrx, Aldh1a2, Aldh1a1, Aldh3a1, Aldh3a2, Aldh9a1, Aldh1a3, Aldh3b1, 222, Aldh4a1, Aldh2, Aldh1b1